Pathway: D-Amino acid metabolism - Mycobacterium tuberculosis F11
KEGG pathway mtf00470
Organism: Mycobacterium tuberculosis F11 (Prokaryotes > Bacteria > Actinomycetota > Mycobacterium)
Projected from a reference pathway through KEGG orthologs, so not all of it need apply to this organism.
Class: Metabolism > Metabolism of other amino acids

## Reactions
cis-4-Hydroxy-D-proline => 1-Pyrroline-4-hydroxy-2-carboxylate. cis-4-Hydroxy-D-proline + Oxygen <=> 1-Pyrroline-4-hydroxy-2-carboxylate + Hydrogen peroxide (R04221, EC 1.4.3.3). Catalysed by D-amino-acid oxidase: TBFG_11934.
D-Ornithine => 5-Amino-2-oxopentanoic acid. D-Ornithine + H2O + Oxygen <=> 5-Amino-2-oxopentanoic acid + Ammonia + Hydrogen peroxide (R02457, EC 1.4.3.3). Catalysed by D-amino-acid oxidase: TBFG_11934.
D-Arginine => 5-Guanidino-2-oxopentanoate. D-Arginine + H2O + Oxygen <=> 5-Guanidino-2-oxopentanoate + Ammonia + Hydrogen peroxide (R02923, EC 1.4.3.3). Catalysed by D-amino-acid oxidase: TBFG_11934.
L-Alanine <=> D-Alanine (R00401, EC 5.1.1.1). Catalysed by alanine racemase: TBFG_13457.
D-Alanine => D-Alanyl-D-alanine. ATP + 2 D-Alanine <=> ADP + Orthophosphate + D-Alanyl-D-alanine (R01150, EC 6.3.2.4). Catalysed by D-alanine-D-alanine ligase: TBFG_12996.
D-Glutamine => D-Glutamate. D-Glutamine + H2O <=> D-Glutamate + Ammonia (R01579, EC 3.5.1.2). Catalysed by phosphoribosylformylglycinamidine synthase subunit PurQ / glutaminase: TBFG_10804.
D-Glutamate => UDP-N-acetylmuramoyl-L-alanyl-D-glutamate. ATP + UDP-N-acetylmuramoyl-L-alanine + D-Glutamate <=> ADP + Orthophosphate + UDP-N-acetylmuramoyl-L-alanyl-D-glutamate (R02783, EC 6.3.2.9). Catalysed by UDP-N-acetylmuramoylalanine--D-glutamate ligase: TBFG_12185.
L-Glutamate <=> D-Glutamate (R00260, EC 5.1.1.3). Catalysed by glutamate racemase: TBFG_11368.
D-Proline => 1-Pyrroline-2-carboxylate. D-Proline + Oxygen <=> 1-Pyrroline-2-carboxylate + Hydrogen peroxide (R02894, EC 1.4.3.3). Catalysed by D-amino-acid oxidase: TBFG_11934.
LL-2,6-Diaminoheptanedioate <=> meso-2,6-Diaminoheptanedioate (R02735, EC 5.1.1.7). Catalysed by diaminopimelate epimerase: TBFG_12739.
meso-2,6-Diaminoheptanedioate => L-Lysine. meso-2,6-Diaminoheptanedioate <=> L-Lysine + CO2 (R00451, EC 4.1.1.20). Catalysed by diaminopimelate decarboxylase: TBFG_11320.
